L-histidine biosynthesis in Treponema bryantii NK4A124
Subsystem of Treponema_bryantii_NK4A124_[TrebryNK4A124_FD]-draft (thh32/MiMiC2), a genome-scale metabolic model of Treponema bryantii NK4A124. It holds 5 reactions and 2 genes.

1. L-Phenylalanine:2-oxoglutarate aminotransferase (rxn00493_c0), EC 2.6.1.1, 2.6.1.57, 2.6.1.27
   2-Oxoglutarate + L-Phenylalanine <=> L-Glutamate + Phenylpyruvate  (cytosol)
   Genes: scaffold00004_81710_80571
   MetaNetX MNXR102631

2. L-Tyrosine:2-oxoglutarate aminotransferase (rxn00527_c0), EC 2.6.1.1
   2-Oxoglutarate + L-Tyrosine <=> L-Glutamate + p-hydroxyphenylpyruvate  (cytosol)
   Genes: scaffold00004_81710_80571
   KEGG R00734; MetaNetX MNXR105000

3. L-Histidinol:NAD+ oxidoreductase (rxn00859_c0), EC 1.1.1.23
   H2O + 2 NAD + L-Histidinol => 3 H+ + 2 NADH + L-Histidine  (cytosol)
   Genes: scaffold00001_308203_306905
   KEGG R01158; MetaNetX MNXR100587

4. L-Histidinol:NAD+ oxidoreductase (rxn02159_c0), EC 1.1.1.23
   NAD + L-Histidinol <=> H+ + NADH + L-Histidinal  (cytosol)
   Genes: scaffold00001_308203_306905
   KEGG R03012; MetaNetX MNXR107887

5. L-Histidinal:NAD+ oxidoreductase (rxn00863_c0), EC 1.1.1.23
   H2O + NAD + L-Histidinal => 2 H+ + NADH + L-Histidine  (cytosol)
   Genes: scaffold00001_308203_306905
   KEGG R01163; MetaNetX MNXR106847

Genes: scaffold00004_81710_80571, scaffold00001_308203_306905